AGORA2 Staphylococcus aureus M0391: Glutamate metabolism
Organism: Staphylococcus aureus M0391
7 reactions and 8 genes.

- 1-Pyrroline-5-carboxylate + 2 H2O + NAD+ → L-glutamate + H+ + NADH in the cytosol. 1-pyrroline-5-carboxylate dehydrogenase (EC 1.5.1.12), encoded by SYW_RS06030.
- ATP + L-glutamate + Ammonium → ADP + L-glutamine + H+ + phosphate in the cytosol. Glutamine Synthetase (EC 6.3.1.2), encoded by 1157027.3.1842_18.peg.
- 2 L-glutamate + NADP+ ⇌ 2-Oxoglutarate + L-glutamine + H+ + NADPH in the cytosol. L-Glutamate:NADP+ oxidoreductase (transaminating) (EC 1.4.1.13), encoded by SYW_RS08935 and SYW_RS08940.
- 2-Oxoglutarate + D-alanine ⇌ D-Glutamate + Pyruvate in the cytosol. D-alanine transaminase (EC 2.6.1.21), encoded by SYW_RS15440.
- D-Glutamate ⇌ L-glutamate in the cytosol. glutamate racemase (EC 5.1.1.3), encoded by 1157027.3.1677.peg.
- 2-Oxoglutarate + L-glutamine + H+ + NADH → 2 L-glutamate + NAD+ in the cytosol. glutamate synthase (NADH2) (EC 1.4.1.13), encoded by 1157027.3.982_1.peg or 1157027.3.983_2.peg.
- L-Glutamate 5-semialdehyde + H2O + NAD+ → L-glutamate + 2 H+ + NADH in the cytosol. 1-pyrroline-5-carboxylate dehydrogenase (EC 1.5.1.12), encoded by SYW_RS06030.

Genes: SYW_RS15440, 1157027.3.1842_18.peg, SYW_RS08935, SYW_RS08940, 1157027.3.1677.peg, 1157027.3.982_1.peg, 1157027.3.983_2.peg, SYW_RS06030